One subsystem of ecoli_k12_genome (kshitijtandon/fisabio-gapseq-workshop), a genome-scale metabolic model of an organism or community that the file does not name: 5 reactions and 8 genes.

1. Benzaldehyde:NAD+ oxidoreductase, EC 1.2.1.29
   H2O + NAD + Benzaldehyde <=> 2 H+ + NADH + Benzoate  (cytosol)
   Genes: NP_414846.1 or NP_415816.1 or NP_415903.4 or NP_415933.1 or NP_415961.1 or NP_416042.2 or NP_417147.1 or NP_418045.4

2. Gentisate aldehyde:NAD+ oxidoreductase, EC 1.2.1.29
   H2O + NAD + Gentisate aldehyde <=> 2 H+ + NADH + Gentisate  (cytosol)
   Genes: NP_414846.1 or NP_415816.1 or NP_415903.4 or NP_415933.1 or NP_415961.1 or NP_416042.2 or NP_417147.1 or NP_418045.4

3. 4-Hydroxyphenylacetaldehyde:NAD+ oxidoreductase, EC 1.2.1.5
   H2O + NAD + 4-Hydroxyphenylacetaldehyde <=> 2 H+ + NADH + 4-Hydroxyphenylacetate  (cytosol)
   Genes: NP_414846.1 or NP_415816.1 or NP_415903.4 or NP_415933.1 or NP_415961.1 or NP_416042.2 or NP_417147.1 or NP_418045.4

4. 3,4-Dihydroxyphenylacetaldehyde:NAD+ oxidoreductase, EC 1.2.1.5
   H2O + NAD + Protocatechuatealdehyde <=> 2 H+ + NADH + Homoprotocatechuate  (cytosol)
   Genes: NP_414846.1 or NP_415816.1 or NP_415903.4 or NP_415933.1 or NP_415961.1 or NP_416042.2 or NP_417147.1 or NP_418045.4

5. p-cumic aldehyde:NAD+ oxidoreductase, EC 1.2.1.29
   H2O + NAD + Cuminaldehyde <=> 2 H+ + NADH + p-Cumate  (cytosol)
   Genes: NP_414846.1 or NP_415816.1 or NP_415903.4 or NP_415933.1 or NP_415961.1 or NP_416042.2 or NP_417147.1 or NP_418045.4

Subsystem: p-cymene degradation to p-cumate